Latest workspace (chan-csu/OptForce_Bdoh): superpathway of acetate utilization and formation
Organism: an organism or community that the file does not name
3 reactions and 3 genes.
The model file names no subsystems; reactions are grouped by the subsystem or pathway that their identifiers have in BiGG, VMH, KEGG or MetaCyc, so a group may be only a fragment of its pathway.

reaction | equation | compartment | EC | gene rule | PMID
Acetate:CoA ligase (AMP-forming) | ATP + CoA + Acetate => PPi + AMP + Acetyl-CoA | several | - | CLAU_1566 | -
Acetyl-CoA:orthophosphate acetyltransferase | Phosphate + Acetyl-CoA <=> CoA + Acetylphosphate | several | - | CLAU_3274 | -
ATP:acetate phosphotransferase | ADP + Acetylphosphate => ATP + Acetate | several | - | CLAU_3275 | -

Genes: CLAU_1566, CLAU_3274, CLAU_3275